Riboflavin metabolism in Pyrococcus furiosus COM1
Subsystem of Path2Models BMID000000142275, a genome-scale metabolic model of Pyrococcus furiosus COM1. It holds 9 reactions and 6 genes.
The model assigns no subsystems; reactions are grouped by the KEGG pathway of their KEGG reaction, so a group may be only a fragment of its pathway. Arrows are two-way because the pipeline did not curate directions.

- 3 H2O + GTP <=> 2 H(+) + diphosphate(3-) + formate + 2,5-diamino-4-hydroxy-6-(5-phosphonatoribosylamino)pyrimidine(3-) in the intracellular. GTP 7,8-8,9-dihydrolase (diphosphate-forming) (EC 3.5.4.25), encoded by PFC_RS07785 [PFC_07875].
- H(+) + H2O + 2,5-diamino-4-hydroxy-6-(5-phosphonatoribosylamino)pyrimidine(3-) <=> NH4(+) + 5-amino-6-(5-phospho-D-ribosylamino)uracil in the intracellular. 2,5-Diamino-6-hydroxy-4-(5-phosphoribosylamino)-pyrimidine 2-aminohydrolase (EC 3.5.4.26), encoded by ribD [PFC_07885].
- H(+) + 5-amino-6-(5-phospho-D-ribosylamino)uracil + NADPH <=> 5-amino-6-(5-phospho-D-ribitylamino)uracil + NADP(+) in the intracellular. 5-amino-6-(5-phosphoribitylamino)uracil:NADP+ 1'-oxidoreductase (EC 1.1.1.193), encoded by ribD [PFC_07885].
- H(+) + 1-deoxy-L-glycero-tetrulose 4-phosphate + formate <=> D-ribulose 5-phosphate(2-) in the intracellular. D-ribulose 5-phosphate formate-lyase (L-3,4-dihydroxybutan-2-one 4-phosphate-forming) (EC 4.1.99.12), encoded by PFC_RS07785 [PFC_07875].
- H(+) + ATP + flavin mononucleotide <=> diphosphate(3-) + FAD in the intracellular. ATP:FMN adenylyltransferase (EC 2.7.7.2), encoded by PFC_RS04675 [PFC_04800].
- H(+) + CDP + flavin mononucleotide <=> riboflavin + CTP(3-) in the intracellular. CTP:riboflavin 5'-phosphotransferase (EC 2.7.1.161), encoded by PFC_RS04050 [PFC_04170].
- H(+) + riboflavin + 5-amino-6-(D-ribitylamino)uracil <=> H(+) + 2 6,7-dimethyl-8-(1-D-ribityl)lumazine in the intracellular. 6,7-Dimethyl-8-(1-D-ribityl)lumazine:6,7-dimethyl-8-(1-D-ribityl)lumazine 2,3-butanediyltransferase (EC 2.5.1.9), encoded by PFC_RS07800 [PFC_07890].
- H(+) + 6,7-dimethyl-8-(1-D-ribityl)lumazine + 2 H2O + phosphate <=> H(+) + 1-deoxy-L-glycero-tetrulose 4-phosphate + 5-amino-6-(D-ribitylamino)uracil in the intracellular. 5-amino-6-(D-ribitylamino)uracil butanedionetransferase (EC 2.5.1.78, 2.5.1.9), encoded by ribH [PFC_07880].
- H(+) + flavin mononucleotide + ADP <=> riboflavin + ATP in the intracellular. ATP:riboflavin 5'-phosphotransferase (EC 2.7.1.26), encoded by PFC_RS04050 [PFC_04170].